Cardiolipin Biosynthesis CL(12:0/14:1(11Z)/20:0/20:0) (PW006526)

Organism: Saccharomyces cerevisiae S288C
Source: YMDB

Proteins
Probable 1-acyl-sn-glycerol-3-phosphate acyltransferase (SLC1, YDL052C, P33333); Glycerol-3-phosphate O-acyltransferase 1 (GPT1, YBL011W, P32784); Glycerol-3-phosphate O-acyltransferase 2 (GPT2, YKR067W, P36148); Lysophospholipid acyltransferase (ALE1, YOR175C, Q08548); CDP-diacylglycerol--glycerol-3-phosphate 3-phosphatidyltransferase (PGS1, YCL004W, P25578); Phosphatidate cytidylyltransferase (CDS1, YBR029C, P38221); Cardiolipin synthase (CRD1, YDL142C, Q07560); Lipase 5 (TGL5, YOR081C, Q12043); Lipase 4 (TGL4, YKR089C, P36165); Phosphatidylglycerophosphatase GEP4, mitochondrial (GEP4, YHR100C, P38812); Taz1p (N1NWI7); Cld1p (N1P9W4); Mitochondrial distribution and morphology protein 35 (MDM35, YKL053C-A, O60200); Mitochondrial distribution and morphology protein 10 (MDM10, YAL010C, P18409); Maintenance of mitochondrial morphology protein 1 (MMM1, YLL006W, P41800); Mitochondrial distribution and morphology protein 34 (MDM34, YGL219C, P53083); Phosphatidate cytidylyltransferase, mitochondrial (TAM41, YGR046W, P53230); Protein UPS1, mitochondrial (UPS1, YLR193C, Q05776); Lysophosphatidic acid:oleoyl-CoA acyltransferase 1 (LOA1, YPR139C, Q06508); Mitochondrial distribution and morphology protein 12 (MDM12, YOL009C, Q92328)

Metabolites
Coenzyme A; Glycerol 3-phosphate; Pyrophosphate; LPA(16:0/0:0); Cytidine triphosphate; Palmityl-CoA; Dihydroxyacetone phosphate; Cytidine monophosphate; NADPH; NADP; hexadec-2-enoyl-CoA; palmitoyl-CoA; hydron; water; phosphate; PA(16:0/16:1(9Z)); CL(12:0/14:1(11Z)/20:0/20:0); 1-MLCL(0:0/16:0/16:0/16:0); 2-MLCL(16:0/16:0/16:0/0:0); CDP-DG(12:0/14:1(11Z)); CDP-DG(20:0/20:0); PA(12:0/14:1(11Z)); PGP(16:0/16:0); PG(16:0/16:0); Glycerone phosphate

Reactions of these enzymes among the pathway's metabolites
1. PA(12:0/14:1(11Z)) + Hydrogen Ion + Cytidine triphosphate => Pyrophosphate + CDP-DG(12:0/14:1(11Z)); enzyme: Phosphatidate cytidylyltransferase (CDS1), Phosphatidate cytidylyltransferase, mitochondrial (TAM41)
2. CDP-DG(12:0/14:1(11Z)) + Glycerol 3-phosphate => PGP(16:0/16:0) + Hydrogen Ion + Cytidine monophosphate; enzyme: CDP-diacylglycerol--glycerol-3-phosphate 3-phosphatidyltransferase (PGS1)
3. PGP(16:0/16:0) + water => phosphate + PG(16:0/16:0); enzyme: Phosphatidylglycerophosphatase GEP4, mitochondrial (GEP4)
4. PG(16:0/16:0) + CDP-DG(20:0/20:0) => Cytidine monophosphate + Hydrogen Ion + CL(12:0/14:1(11Z)/20:0/20:0); enzyme: Cardiolipin synthase (CRD1)
5. CL(12:0/14:1(11Z)/20:0/20:0) => 1-MLCL(0:0/16:0/16:0/16:0); enzyme: Cld1p (N1P9W4)
6. 2-MLCL(16:0/16:0/16:0/0:0) => CL(12:0/14:1(11Z)/20:0/20:0); enzyme: Taz1p (N1NWI7)